SRR9220244.asm1 (Gibbons-Lab/2021_microbiome_course_data): Alternate Carbon Metabolism (part 2 of 2)
Organism: an organism or community that the file does not name
208 reactions and 243 genes.
The model file names no subsystems; reactions are grouped by the subsystem or pathway that their identifiers have in BiGG, VMH, KEGG or MetaCyc, so a group may be only a fragment of its pathway.

106. L-ribulose-phosphate 4-epimerase (RBP4E), EC 5.1.3.4
   L-Ribulose 5-phosphate <=> D-Xylulose 5-phosphate  (cytosol)
   Genes: k141_182_43 or k141_238_22 or k141_277_50 or k141_39_6
   Rhea 22368, 22369; KEGG R05850; MetaNetX MNXR103434

107. L-ascorbate 6-phosphate lactonase (ASCBPL), EC 3.1.1.-
   L-ascorbate-6-phosphate + H2O => 3-keto-L-gulonate-6-phosphate + H+  (cytosol)
   Genes: k141_39_12
   Rhea 28803, 28804; KEGG R07677; MetaNetX MNXR138067

108. 3-keto-L-gulonate 6-phosphate decarboxylase (KG6PDC), EC 4.1.1.85
   3-keto-L-gulonate-6-phosphate + H+ => CO2 + L-Xylulose 5-phosphate  (cytosol)
   Genes: k141_238_24 or k141_39_8
   Rhea 14353, 14354; KEGG R07125; MetaNetX MNXR100935

109. L-xylulose 5-phosphate 3-epimerase (X5PL3E), EC 5.-.-.-, 5.1.3.22
   L-Xylulose 5-phosphate => L-Ribulose 5-phosphate  (cytosol)
   Genes: k141_238_23 or k141_39_7
   Rhea 18497, 18498; KEGG R03244; MetaNetX MNXR105224

110. 6-phospho-beta-glucosidase (BGLA1)
   6-Phospho-beta-D-glucosyl-(1,4)-D-glucose + H2O => D-Glucose 6-phosphate + D-Glucose  (cytosol)
   Genes: k141_108_24 or k141_204_24 or k141_64_55 or k141_90_42
   MetaNetX MNXR96242

111. 3,5-cyclic-nucleotide phosphodiesterase (CDGUNPD)
   Cyclic diguanosine monophosphate + H2O => 5-Phosphoguanylyl(3->5)guanosine + H+  (cytosol)
   Genes: k141_130_30 or k141_132_46 or k141_145_13 or k141_146_21 or k141_192_11 or k141_254_32 or k141_275_5 or k141_275_9 or k141_90_139
   MetaNetX MNXR96524

112. Cinnamate dioxygenase (CINNDO), EC 1.14.12.19
   Trans-Cinnamate + H+ + NADH + O2 => Cis-3-(3-carboxyethenyl)-3,5-cyclohexadiene-1,2-diol + NAD+  (cytosol)
   Genes: k141_268_17 and k141_268_18 and k141_268_19 and k141_268_21
   Rhea 25058, 25059; KEGG R06783; MetaNetX MNXR96722

113. 2,3-dihydroxycinnamate dehydrogenase (DHCIND), EC 1.3.1.87
   Cis-3-(3-carboxyethenyl)-3,5-cyclohexadiene-1,2-diol + NAD+ => 2,3-dihydroxicinnamic acid + H+ + NADH  (cytosol)
   Genes: k141_268_20
   Rhea 25066, 25067; KEGG R06785; MetaNetX MNXR97378

114. Cytidine hydrolase (CYTDH), EC 3.2.2.3, 3.2.2.8
   Cytidine + H2O => Cytosine + D-Ribose  (cytosol)
   Genes: k141_207_30 or k141_260_15 or k141_277_81
   Rhea 27958, 27959; KEGG R02137; MetaNetX MNXR97040

115. 2,3-diaminopropionate amonnia lyase (DAPAL), EC 4.3.1.15
   2,3-diaminopropionate + H2O + H+ => 2 Ammonium + Pyruvate  (cytosol)
   Rhea 22084, 22085; KEGG R00195; MetaNetX MNXR97138

116. Diacetylchitobiose-6-phosphate hydrolase (DC6PH)
   Diacetylchitobiose-6-phosphate + H2O => N-Acetyl-D-glucosamine 6-phosphate + N-Acetyl-D-glucosamine  (cytosol)
   Genes: k141_90_42
   MetaNetX MNXR96671

117. 2,5-diketo-D-gluconate reductase (DKGLCNR1)
   2,5-diketo-D-gluconate + H+ + NADPH => 2-Dehydro-L-gulonate + NADP+  (cytosol)
   Genes: k141_124_24 or k141_80_48
   MetaNetX MNXR97489

118. 2-Dehydro-L-gulonate reductase to gluconate (NADH) (2DGULRGx)
   2-Dehydro-L-gulonate + H+ + NADH => D-Gluconate + NAD+  (cytosol)
   Genes: k141_217_21
   MetaNetX MNXR94785

119. 2-Dehydro-L-gulonate reductase to gluconate (NADPH) (2DGULRGy)
   2-Dehydro-L-gulonate + H+ + NADPH => D-Gluconate + NADP+  (cytosol)
   Genes: k141_217_21
   MetaNetX MNXR94786

120. 2-dehydro-L-gulonate reductase (NADH) (2DGULRx)
   2-Dehydro-L-gulonate + H+ + NADH => L-Idonate + NAD+  (cytosol)
   Genes: k141_217_21
   MetaNetX MNXR94787

121. 2-dehydro-L-gulonate reductase (NADPH) (2DGULRy)
   2-Dehydro-L-gulonate + H+ + NADPH => L-Idonate + NADP+  (cytosol)
   Genes: k141_217_21
   MetaNetX MNXR94788

122. 2,5-diketo-D-gluconate reductase (NADH) (DKGLCNR2x)
   2,5-diketo-D-gluconate + H+ + NADH => 5-Dehydro-D-gluconate + NAD+  (cytosol)
   Genes: k141_217_21
   Rhea 30103, 30104; MetaNetX MNXR97490

123. 2,5-diketo-D-gluconate reductase (NADPH) (DKGLCNR2y), EC 1.1.1.215
   2,5-diketo-D-gluconate + H+ + NADPH => 5-Dehydro-D-gluconate + NADP+  (cytosol)
   Genes: k141_217_21
   Rhea 27634, 27635; KEGG R08879; MetaNetX MNXR97491

124. Deoxyribokinase (DRBK), EC 2.7.1.15
   ATP + Deoxyribose => 2-Deoxy-D-ribose 5-phosphate + ADP + H+  (cytosol)
   Genes: k141_224_26 or k141_71_6
   KEGG R02750; MetaNetX MNXR97781

125. Deoxyribose-phosphate aldolase (DRPA), EC 4.1.2.4
   2-Deoxy-D-ribose 5-phosphate => Acetaldehyde + Glyceraldehyde 3-phosphate  (cytosol)
   Genes: k141_153_31
   Rhea 12821, 12822; KEGG R01066; MetaNetX MNXR97787

126. Phosphopentomutase 2 (deoxyribose) (PPM2), EC 5.4.2.7
   2-Deoxy-D-ribose 1-phosphate <=> 2-Deoxy-D-ribose 5-phosphate  (cytosol)
   Genes: k141_153_29
   Rhea 25205, 25206; KEGG R02749; MetaNetX MNXR103116

127. D(-)-tartrate dehydratase (DTARTD), EC 4.2.1.81
   D-tartrate => H2O + Oxaloacetate  (cytosol)
   Genes: k141_179_1 or k141_39_79 or k141_64_112
   Rhea 18289, 18290; KEGG R00340; MetaNetX MNXR97802

128. D-fructose 1-phosphate phosphatase (F1PP)
   D-Fructose 1-phosphate + H2O => D-Fructose + Phosphate  (cytosol)
   Genes: k141_130_106 or k141_197_56 or k141_215_12 or k141_64_34

129. L-fucose isomerase (FCI), EC 5.3.1.3
   L-Fucose <=> L-fuculose  (cytosol)
   Genes: k141_257_74
   MetaNetX MNXR99468

130. L-fuculokinase (FCLK), EC 2.7.1.51
   ATP + L-fuculose => ADP + L-Fuculose 1-phosphate + H+  (cytosol)
   Genes: k141_257_73
   Rhea 12376, 12377; KEGG R03241; MetaNetX MNXR99469

131. Beta-fructofuranosidase (FFSD), EC 3.2.1.26
   H2O + Sucrose 6-phosphate => D-Fructose + D-Glucose 6-phosphate  (cytosol)
   KEGG R03921; MetaNetX MNXR99590

132. Fructose-1-phosphate kinase (FRUK), EC 2.7.1.56
   ATP + D-Fructose 1-phosphate => ADP + D-Fructose 1,6-bisphosphate + H+  (cytosol)
   Genes: k141_145_22
   Rhea 14213, 14214; MetaNetX MNXR99652

133. Glycerol-2-phosphate phosphatase (G2PP), EC 3.1.3.19
   Glycerol 2-phosphate + H2O => Glycerol + Phosphate  (cytosol)
   Genes: k141_268_12
   Rhea 13105, 13106; KEGG R01043; MetaNetX MNXR99852

134. Glycerol 2-phosphate phosphatase (periplasmic) (G2PPpp), EC 3.1.3.19
   Glycerol 2-phosphate + H2O => Glycerol + Phosphate  (periplasm)
   Genes: k141_237_35 or k141_72_17
   Rhea 13105, 13106; KEGG R01043; MetaNetX MNXR99852

135. Galactarate dehydratase (GALCTD), EC 4.2.1.42
   D-Galactarate => 5-Dehydro-4-deoxy-D-glucarate + H2O  (cytosol)
   Genes: k141_3_66 or k141_93_30
   Rhea 16005, 16006; KEGG R05608; MetaNetX MNXR99955

136. 5-dehydro-4-deoxyglucarate aldolase (GLCRAL), EC 4.1.2.20
   5-Dehydro-4-deoxy-D-glucarate => 2-Hydroxy-3-oxopropanoate + Pyruvate  (cytosol)
   Genes: k141_93_28
   Rhea 27726, 27727; KEGG R02754; MetaNetX MNXR100219

137. Hydroxypyruvate isomerase (HPYRI), EC 5.3.1.22
   Hydroxypyruvate <=> 2-Hydroxy-3-oxopropanoate  (cytosol)
   Genes: k141_200_6 or k141_64_81
   Rhea 11952, 11953; KEGG R01394; MetaNetX MNXR100692

138. Tartronate semialdehyde reductase (TRSARr), EC 1.1.1.60
   2-Hydroxy-3-oxopropanoate + H+ + NADH <=> (R)-Glycerate + NAD+  (cytosol)
   Genes: k141_200_5 or k141_93_27
   Rhea 18845, 18846; KEGG R01745; MetaNetX MNXR100682

139. L-galactonate oxidoreductase (GALCTLO), EC 1.1.1.
   L-Galactonate + NAD+ => H+ + NADH + D-Tagaturonate  (cytosol)
   Genes: k141_153_54
   Rhea 30183, 30184; MetaNetX MNXR99956

140. Glucuronate isomerase (D-galacturonate) (GUI2), EC 5.3.1.12
   D-Galacturonate <=> D-Tagaturonate  (cytosol)
   Genes: k141_235_6
   KEGG R01983; MetaNetX MNXR100469

141. Tagaturonate reductase (TAGURr), EC 1.1.1.58
   D-Altronate + NAD+ <=> H+ + NADH + D-Tagaturonate  (cytosol)
   Genes: k141_204_12
   Rhea 17813, 17814; KEGG R02555; MetaNetX MNXR104710

142. Galactonate dehydratase (GALCTND), EC 4.2.1.140, 4.2.1.6
   D-Galactonate => 2-Dehydro-3-deoxy-D-galactonate + H2O  (cytosol)
   Genes: k141_215_17
   Rhea 18649, 18650; KEGG R03033; MetaNetX MNXR99957

143. 2-dehydro-3-deoxygalactonokinase (DDGALK), EC 2.7.1.178, 2.7.1.58
   2-Dehydro-3-deoxy-D-galactonate + ATP => 2-Dehydro-3-deoxy-D-galactonate 6-phosphate + ADP + H+  (cytosol)
   Genes: k141_215_15
   Rhea 16525, 16526; KEGG R03387; MetaNetX MNXR97213

144. Aldose-1-epimerase (GALM2pp), EC 5.1.3.3
   Beta D-Galactose => D-Galactose  (periplasm)
   Genes: k141_197_125
   Rhea 28675, 28676; MetaNetX MNXR99987

145. A-galactosidase (melibiose) (GALS3), EC 3.2.1.22
   H2O + Melibiose => D-Galactose + D-Glucose  (cytosol)
   Genes: k141_197_60 or k141_240_13 or k141_39_81
   MetaNetX MNXR138470

146. Galactokinase (GALKr), EC 2.7.1.6
   ATP + D-Galactose <=> ADP + Alpha-D-Galactose 1-phosphate + H+  (cytosol)
   Genes: k141_192_48 or k141_197_124
   Rhea 13553, 13554; KEGG R01092; MetaNetX MNXR99985

147. Glucarate dehydratase (GLCRD), EC 4.2.1.40
   D-Glucarate => 5-Dehydro-4-deoxy-D-glucarate + H2O  (cytosol)
   Genes: k141_257_88 or k141_257_89
   Rhea 14573, 14574; KEGG R02752; MetaNetX MNXR100220

148. Galactitol-1-phosphate dehydrogenase (GLTPD), EC 1.1.1.251
   Galactitol 1-phosphate + NAD+ <=> H+ + NADH + D-Tagatose 6-phosphate  (cytosol)
   Genes: k141_144_32 or k141_192_3 or k141_273_47 or k141_72_22
   KEGG R05571; MetaNetX MNXR100275

149. Phosphofructokinase (PFK_2), EC 2.7.1.11, 2.7.1.144, 2.7.1.56
   ATP + D-Tagatose 6-phosphate => ADP + H+ + D-Tagatose 1,6-biphosphate  (cytosol)
   Genes: k141_225_2 or k141_3_18 or k141_90_31
   Rhea 12420, 12421; KEGG R03236; MetaNetX MNXR102509

150. Glycolate oxidase (GLYCTO2)
   Glycolate + Ubiquinone-8 => Glyoxylate + Ubiquinol-8  (cytosol)
   Genes: k141_158_46 or (k141_158_44 and k141_158_45 and k141_158_46)
   MetaNetX MNXR100339

151. Glycolate oxidase (GLYCTO3)
   Glycolate + Menaquinone 8 => Glyoxylate + Menaquinol 8  (cytosol)
   Genes: k141_158_46 or (k141_158_44 and k141_158_45 and k141_158_46)
   MetaNetX MNXR100340

152. Glycolate oxidase (GLYCTO4)
   2-Demethylmenaquinone 8 + Glycolate => 2-Demethylmenaquinol 8 + Glyoxylate  (cytosol)
   Genes: k141_158_46 or (k141_158_44 and k141_158_45 and k141_158_46)
   MetaNetX MNXR100341

153. 3-phosphohydroxypyruvate phosphatase (HPYRP)
   3-Phosphohydroxypyruvate + H2O => Hydroxypyruvate + Phosphate  (cytosol)
   Genes: k141_90_121

154. Hydroxypyruvate reductase (NADH) (HPYRRx), EC 1.1.1.26, 1.1.1.29, 1.1.1.81
   H+ + Hydroxypyruvate + NADH => (R)-Glycerate + NAD+  (cytosol)
   Genes: k141_108_14 or k141_214_4 or k141_217_21 or k141_233_112 or k141_257_62
   Rhea 17905, 17906; KEGG R01388; MetaNetX MNXR100325

155. Hydroxypyruvate reductase (NADPH) (HPYRRy), EC 1.1.1.79, 1.1.1.81
   H+ + Hydroxypyruvate + NADPH => (R)-Glycerate + NADP+  (cytosol)
   Genes: k141_108_14 or k141_217_21 or k141_233_112
   Rhea 18657, 18658; KEGG R01392; MetaNetX MNXR100336

156. Myo-Inositol:oxygen oxidoreductase (INOSTO), EC 1.13.99.1
   Myo-Inositol + O2 <=> D-Glucuronate + H2O + H+  (cytosol)
   Genes: k141_182_154
   Rhea 23696, 23697; KEGG R01184; MetaNetX MNXR100839

157. Glucuronate isomerase (D-glucuronate) (GUI1), EC 5.3.1.12
   D-Glucuronate <=> D-Fructuronate  (cytosol)
   Genes: k141_235_6
   Rhea 13049, 13050; KEGG R01482; MetaNetX MNXR100468

158. Mannonate oxidoreductase (MANAO), EC 1.1.1.57
   D-Mannonate + NAD+ <=> D-Fructuronate + H+ + NADH  (cytosol)
   Genes: k141_14_13 or k141_204_39
   Rhea 15729, 15730; KEGG R02454; MetaNetX MNXR101389

159. B-galactosidase (LACZ), EC 3.2.1.108, 3.2.1.23
   H2O + Lactose => D-Galactose + D-Glucose  (cytosol)
   Genes: k141_237_3 or k141_55_7 or k141_60_3
   Rhea 10076, 10077; KEGG R01100, R06114; MetaNetX MNXR101000

160. B-galactosidase (LACZpp), EC 3.2.1.108, 3.2.1.23
   H2O + Lactose => D-Galactose + D-Glucose  (periplasm)
   Genes: k141_55_7
   Rhea 10076, 10077; KEGG R01100, R06114; MetaNetX MNXR101000

161. Lyxose isomerase (LYXI), EC 5.3.1.-
   L-Lyxose => L-Xylulose  (cytosol)
   Genes: k141_3_4
   KEGG R01906; MetaNetX MNXR138561

162. L-xylulokinase (XYLK2), EC 2.7.1.53
   ATP + L-Xylulose => ADP + H+ + L-Xylulose 5-phosphate  (cytosol)
   Genes: k141_238_25 or k141_277_48
   Rhea 18869, 18870; KEGG R01901; MetaNetX MNXR138925

163. Malate decarboxylating oxidoreductase (decarboxylating) (MALDDH), EC 1.1.1.83
   D-Malate + NAD+ => CO2 + NADH + Pyruvate  (cytosol)
   Genes: k141_90_107
   Rhea 18365, 18366; KEGG R00215; MetaNetX MNXR101339

164. 2-O-alpha-mannosyl-6-phosphate-D-glycerate hydrolase (MANPGH), EC 3.2.1.170
   H2O + 2(alpha-D-Mannosyl-6-phosphate)-D-glycerate => (R)-Glycerate + D-Mannose 6-phosphate  (cytosol)
   KEGG R09645; MetaNetX MNXR101397

165. Mannose 6-phosphate phosphatase (MN6PP)
   H2O + D-Mannose 6-phosphate => D-Mannose + Phosphate  (cytosol)
   Genes: k141_197_56 or k141_215_12 or k141_89_58 or k141_90_35
   Rhea 28554, 28555; MetaNetX MNXR101671

166. Hexokinase (D-mannose:ATP) (HEX4), EC 2.7.1.1, 2.7.1.7
   ATP + D-Mannose => ADP + H+ + D-Mannose 6-phosphate  (cytosol)
   Genes: k141_233_26 or k141_237_46
   Rhea 11028, 11029; KEGG R01326; MetaNetX MNXR95795

167. Phosphomannomutase (PMANM), EC 5.4.2.8
   D-Mannose 1-phosphate <=> D-Mannose 6-phosphate  (cytosol)
   Genes: k141_192_45 or k141_68_47
   Rhea 11140, 11141; KEGG R01818; MetaNetX MNXR101729

168. 1-O-Methyl-Beta-D-glucuronidase (METGLCUR)
   H2O + 1-O-methyl-Beta-D-glucuronate => D-Glucuronate + Methanol  (cytosol)
   Genes: k141_243_81

169. Alcohol dehydrogenase (methanol) (ALCD1), EC 1.1.1.244
   Methanol + NAD+ <=> Formaldehyde + H+ + NADH  (cytosol)
   Genes: k141_237_15 or k141_238_11 or k141_90_40
   Rhea 19401, 19402; KEGG R00605; MetaNetX MNXR95708

170. D-mannonate hydrolyase (MNNH), EC 4.2.1.8
   D-Mannonate => 2-Dehydro-3-deoxy-D-gluconate + H2O  (cytosol)
   Genes: k141_14_12
   Rhea 20097, 20098; KEGG R05606; MetaNetX MNXR138624

171. 2-Oxobutanoate formate lyase (OBTFL), EC 2.3.1.54
   2-Oxobutanoate + CoA => Formate + Propanoyl-CoA  (cytosol)
   Genes: k141_133_15 or k141_268_60 or k141_41_6 or (k141_133_15 and k141_133_16) or (k141_133_16 and k141_3_56) or (k141_41_6 and k141_41_7) or (k141_41_7 and k141_93_19) or (k141_268_60 and k141_41_6 and k141_41_7)
   Rhea 28054, 28055; KEGG R06987; MetaNetX MNXR102135

172. Formyl-CoA Transferase (FORCT), EC 2.8.3.16
   Formyl-CoA(4-) + Oxalate <=> Formate + Oxalyl-CoA  (cytosol)
   Genes: k141_152_2
   Rhea 16545, 16546; KEGG R07290; MetaNetX MNXR99616

173. Oxalyl-CoA decarboxylase (OXCDC), EC 4.1.1.8
   H+ + Oxalyl-CoA => CO2 + Formyl-CoA(4-)  (cytosol)
   Genes: k141_152_3
   Rhea 19333, 19334; KEGG R01908; MetaNetX MNXR102239

174. Ring 1,2-phenylacetyl-CoA epoxidase (NADPH) (PACCOAE)
   H+ + NADPH + O2 + Phenylacetyl-CoA => H2O + NADP+ + Ring 1,2-epoxyphenylacetyl-CoA  (cytosol)
   Genes: k141_197_3
   MetaNetX MNXR102314

175. Ring 1,2-epoxyphenylacetyl-CoA isomerase (oxepin-CoA forming) (REPHACCOAI)
   Ring 1,2-epoxyphenylacetyl-CoA <=> 2-oxepin-2(3H)-ylideneacetyl-CoA  (cytosol)
   Genes: k141_130_78
   MetaNetX MNXR103993

176. Oxepin-CoA hydrolase/ 3-oxo-5,6-dehydrosuberyl-CoA semialdehyde dehydrogenase (NADP+) (OXCOAHDH)
   2-oxepin-2(3H)-ylideneacetyl-CoA + 2 H2O + NADP+ => 3-oxo-5,6-dehydrosuberyl-CoA + 2 H+ + NADPH  (cytosol)
   Rhea 34875, 34876; MetaNetX MNXR102240

177. 3-oxo-5,6-dehydrosuberyl-CoA thiolase (OXDHCOAT), EC 2.3.1.223
   3-oxo-5,6-dehydrosuberyl-CoA + CoA => 2,3-dehydroadipyl-CoA + Acetyl-CoA  (cytosol)
   Genes: k141_89_90 or (k141_130_78 and k141_89_90)
   Rhea 34439, 34440; MetaNetX MNXR102241

178. 2,3-dehydroadipyl-CoA hydratase (DHACOAH), EC 4.2.1.17
   2,3-dehydroadipyl-CoA + H2O <=> (3S)-3-Hydroxyadipyl-CoA  (cytosol)
   Genes: k141_130_157 or k141_277_75 or k141_89_91
   Rhea 34863, 34864; MetaNetX MNXR97357

179. Acetyl-CoA:acetoacetyl-CoA transferase (ACACCT), EC 2.8.3.8, 2.8.3.9
   Acetoacetate + Acetyl-CoA => Acetoacetyl-CoA + Acetate  (cytosol)
   Genes: k141_243_2 or (k141_130_31 and k141_130_32)
   Rhea 27806, 27807; KEGG R01359; MetaNetX MNXR95193

180. Acetyl-CoA:hexanoate-CoA transferase (HXCT), EC 2.8.3.8
   Acetyl-CoA + Hexanoate (n-C6:0) => Acetate + Hexanoyl-CoA (n-C6:0CoA)  (cytosol)
   Genes: k141_130_31 and k141_130_32
   MetaNetX MNXR100751

181. Phytase (periplasm) (PHYTSpp)
   6 H2O + Myo-Inositol hexakisphosphate => Myo-Inositol + 6 Phosphate  (periplasm)
   Genes: k141_233_146
   MetaNetX MNXR102659

182. Propane-1,2-diol:NADP+ 1-oxidoreductase (PPDOy), EC 1.1.1
   H+ + D-Lactaldehyde + NADPH => (R)-Propane-1,2-diol + NADP+  (cytosol)
   Genes: k141_124_24 or k141_198_5
   MetaNetX MNXR103108

183. Phenylpropanoate Dioxygenase (PPPNDO), EC 1.14.12.19
   H+ + NADH + O2 + Phenylpropanoate => Cis-3-(3-carboxyethyl)-3,5-cyclohexadiene-1,2-diol + NAD+  (cytosol)
   Genes: k141_268_17 and k141_268_18 and k141_268_19 and k141_268_21
   Rhea 20357, 20358; MetaNetX MNXR103134

184. 2,3-dihydroxyphenylpropionate dehydrogenase (DHPPD), EC 1.3.1.87
   Cis-3-(3-carboxyethyl)-3,5-cyclohexadiene-1,2-diol + NAD+ => 3-(2,3-Dihydroxyphenyl)propanoate + H+ + NADH  (cytosol)
   Genes: k141_268_20
   Rhea 25062, 25063; MetaNetX MNXR97434

185. Ribose 5-phosphate phosphatase (R5PPpp)
   H2O + Alpha-D-Ribose 5-phosphate => Phosphate + D-Ribose  (periplasm)
   Genes: k141_237_35 or k141_72_17
   MetaNetX MNXR103410

186. L-rhamnose isomerase (RMI), EC 5.3.1.14
   L-Rhamnose <=> L-Rhamnulose  (cytosol)
   Genes: k141_3_4
   Rhea 23160, 23161; KEGG R02437; MetaNetX MNXR104038

187. Rhamnulokinase (RMK), EC 2.7.1.5
   ATP + L-Rhamnulose => ADP + H+ + L-Rhamnulose 1-phosphate  (cytosol)
   Genes: k141_3_5
   Rhea 20117, 20118; KEGG R03014; MetaNetX MNXR104039

188. Ribulose-5-Phosphate Phosphatase (RU5PP)
   H2O + D-Ribulose 5-phosphate => Phosphate + D-Ribulose  (cytosol)
   Genes: k141_130_106

189. Sucrose hydrolyzing enzyme (SUCR), EC 2.4.1.10, 2.4.1.4, 2.4.1.9, 3.2.1.10, 3.2.1.20, 3.2.1.26, 3.2.1.48
   H2O + Sucrose => D-Fructose + D-Glucose  (cytosol)
   Genes: k141_227_12
   KEGG R00801, R06087; MetaNetX MNXR104638

190. D Tagatose 1 phosphate kinase (TAG1PK)
   ATP + D-Tagatose-1-phosphate => ADP + 3 H+ + D-Tagatose 1,6-biphosphate  (cytosol)
   Genes: k141_90_31
   MetaNetX MNXR104664

191. L(+)-tartrate dehydratase (TARTD), EC 4.2.1.32
   L-tartrate => H2O + Oxaloacetate  (cytosol)
   Genes: k141_60_17 and k141_60_18
   Rhea 15413, 15414; KEGG R00339; MetaNetX MNXR104718

192. Taurine dioxygenase (TAUDO), EC 1.14.11.17
   2-Oxoglutarate + O2 + Taurine => Aminoacetaldehyde + CO2 + H+ + Sulfite + Succinate  (cytosol)
   Genes: k141_237_23
   Rhea 15909, 15910; KEGG R05320; MetaNetX MNXR104730

193. Alpha,alpha-trehalase (periplasm) (TREHpp), EC 3.2.1.28
   H2O + Trehalose => 2 D-Glucose  (periplasm)
   Genes: k141_85_19
   Rhea 20868, 20869; KEGG R00010, R06103; MetaNetX MNXR95163

194. UDP-N-acetyl-D-galactosamine pyrophosphohydrolase (periplasm) (UACGALPpp), EC 3.6.1.45
   H2O + UDP-N-acetyl-D-galactosamine => N-Acetyl-D-galactosamine 1-phosphate + 2 H+ + UMP  (periplasm)
   Genes: k141_199_3
   MetaNetX MNXR105017

195. N-acetyl-D-galactosamine 1-phosphatase (periplasm) (ACGAL1PPpp), EC 3.1.3.10
   N-Acetyl-D-galactosamine 1-phosphate + H2O => N-Acetyl-D-galactosamine + Phosphate  (periplasm)
   MetaNetX MNXR95233

196. UDP-N-acetyl-D-glucosamine pyrophosphohydrolase (periplasm) (UACGAMPpp), EC 3.6.1.45
   H2O + UDP-N-acetyl-D-glucosamine => N-Acetyl-D-glucosamine 1-phosphate + 2 H+ + UMP  (periplasm)
   Genes: k141_199_3
   MetaNetX MNXR105020

197. UDPgalactose pyrophosphohydrolase (UDPGALPpp), EC 3.6.1.45
   H2O + UDPgalactose => Alpha-D-Galactose 1-phosphate + 2 H+ + UMP  (periplasm)
   Genes: k141_199_3
   MetaNetX MNXR105060

198. D-galactose 1-phosphatase (GAL1PPpp), EC 3.1.3.94
   Alpha-D-Galactose 1-phosphate + H2O => D-Galactose + Phosphate  (periplasm)
   Genes: k141_233_133
   Rhea 29315, 29316; KEGG R10622; MetaNetX MNXR99922

199. UDPglucose pyrophosphohydrolase (UDPGPpp), EC 3.6.1.45, 3.6.1.8, 3.6.1.9
   H2O + UDPglucose => D-Glucose 1-phosphate + 2 H+ + UMP  (periplasm)
   Genes: k141_199_3
   Rhea 29555, 29556; KEGG R00287; MetaNetX MNXR143430

200. UDP-D-glucuronate pyrophosphohydrolase (periplasm) (UGLCURPpp)
   H2O + UDP-D-glucuronate => D-Glucuronate 1-phosphate + 2 H+ + UMP  (periplasm)
   Genes: k141_199_3
   Rhea 29559, 29560; MetaNetX MNXR105055

201. Uridine hydrolase (URIH), EC 3.2.2.3
   H2O + Uridine => D-Ribose + Uracil  (cytosol)
   Genes: k141_207_30 or k141_260_15 or k141_277_81
   Rhea 15577, 15578; KEGG R01080; MetaNetX MNXR105161

202. Acyl-CoA dehydrogenase (pentanoyl-CoA) (VCOAD)
   FAD + Pentanoyl-CoA <=> FADH2 + Pent-2-enoyl-CoA  (cytosol)
   Genes: k141_277_72 or k141_80_37
   Rhea 43456, 43457; MetaNetX MNXR105196

203. Xylose isomerase (XYLI1), EC 5.3.1.5
   D-Xylose <=> D-Xylulose  (cytosol)
   Genes: k141_217_35
   Rhea 22816, 22817; KEGG R01432; MetaNetX MNXR105253

204. Xylulokinase (XYLK), EC 2.7.1.17
   ATP + D-Xylulose => ADP + H+ + D-Xylulose 5-phosphate  (cytosol)
   Genes: k141_217_34 or k141_277_48
   Rhea 10964, 10965; KEGG R01639; MetaNetX MNXR105255

205. Gamma-glutamyl-gamma aminobutyric acid dehydrogenase (GGGABADr), EC 1.2.1.-
   Gamma-glutamyl-gamma-butyraldehyde + H2O + NADP+ <=> Gamma-glutamyl-gamma aminobutyric acid + 2 H+ + NADPH  (cytosol)
   Genes: k141_254_51
   Rhea 28410, 28411; KEGG R07418; MetaNetX MNXR100113

206. Gamma-glutamyl-gamma-aminobutyric acid hydrolase (GGGABAH), EC 3.5.1.94
   Gamma-glutamyl-gamma aminobutyric acid + H2O => 4-Aminobutanoate + L-Glutamate  (cytosol)
   Genes: k141_254_49
   Rhea 19737, 19738; KEGG R07419; MetaNetX MNXR100114

207. Gamma glutamyl putrescine synthase (GGPTRCS), EC 6.3.1.11
   ATP + L-Glutamate + Putrescine => ADP + Gamma-glutamyl-putrescine + H+ + Phosphate  (cytosol)
   Genes: k141_254_48
   MetaNetX MNXR100132

208. Gamma glutamyl putrescine oxidase (GGPTRCO)
   Gamma-glutamyl-putrescine + H2O + O2 => Gamma-glutamyl-gamma-butyraldehyde + Hydrogen peroxide + Ammonium  (cytosol)
   Genes: k141_254_52
   MetaNetX MNXR100131